One subsystem of KBase model GCF_000981765.1, a genome-scale metabolic model of Kangiella geojedonensis: 3 reactions and 2 genes.
The model file names no subsystems; reactions are grouped by the subsystem or pathway that their identifiers have in BiGG, VMH, KEGG or MetaCyc, so a group may be only a fragment of its pathway.

- L-Glutamate [extracellular space] + Na+ [extracellular space] <=> L-Glutamate [cytosol] + Na+ [cytosol]. Na+/glutamate symport, encoded by TQ33_RS03160.
- Mn2+ [extracellular space] + H+ [extracellular space] => Mn2+ [cytosol] + H+ [cytosol]. manganese transport in via proton symport (EC 2.A.55.-.-), encoded by TQ33_RS09210.
- D-Glucose [extracellular space] + Phosphoenolpyruvate [cytosol] => Pyruvate [cytosol] + D-glucose-6-phosphate [cytosol]. D-glucose transport via PEP:Pyr PTS, no gene assigned.

Genes: TQ33_RS03160, TQ33_RS09210

Subsystem: Transport, Inner Membrane